AGORA2 Helicobacter pylori GAM114Ai: Glycolysis/gluconeogenesis
Organism: Helicobacter pylori GAM114Ai
22 reactions and 21 genes.
Reactions are grouped by the subsystem they have in other AGORA2 strains.

- Ethanol + NAD+ <=> Acetaldehyde + H+ + NADH in the cytoplasm. alcohol dehydrogenase (ethanol) (EC 1.1.1.1, 1.1.1.71), encoded by HMPREF1396_RS02510 or HMPREF1396_RS07915 or HMPREF1396_RS07915 or HMPREF1396_RS02510.
- Acetaldehyde + H2O + NAD+ => Acetate + 2 H+ + NADH in the cytoplasm. Aldehyde Dehydrogenase (Acetaldehyde, NAD) (EC 1.2.1.3, 1.2.1.5), encoded by WP_001930826.1.
- D-Glycerate 2-phosphate <=> H2O + Phosphoenolpyruvate in the cytoplasm. Enolase (EC 4.2.1.11), encoded by 1159024.3.963_3.peg.
- D-Fructose 1,6-bisphosphate <=> Dihydroxyacetone phosphate + Glyceraldehyde 3-phosphate in the cytoplasm. Fructose-Bisphosphate Aldolase (EC 4.1.2.13), encoded by 1159024.3.942_5.peg.
- Dihydroxyacetone phosphate <=> Glyceraldehyde 3-phosphate in the cytoplasm. Triose-Phosphate Isomerase (EC 5.3.1.1), encoded by 1159024.3.923_45.peg.
- Glyceraldehyde 3-phosphate + NAD+ + phosphate <=> 3-Phospho-D-glyceroyl phosphate + H+ + NADH in the cytoplasm. Glyceraldehyde-3-Phosphate Dehydrogenase (EC 1.2.1.12, 1.2.1.59), encoded by 1159024.3.1304_11.peg or 1159024.3.346_11.peg.
- 3-Phospho-D-glyceroyl phosphate <=> 2,3-bisphosphonato-D-glycerate(5-) + H+ in the cytoplasm. Diphosphoglyceromutase (EC 5.4.2.4), encoded by HMPREF1396_RS03840.
- 3-Phospho-D-glycerate + ATP <=> 3-Phospho-D-glyceroyl phosphate + ADP in the cytoplasm. Phosphoglycerate Kinase (EC 2.7.2.3), encoded by 1159024.3.345_30.peg.
- D-Fructose 1,6-bisphosphate + H2O => D-Fructose 6-phosphate + phosphate in the cytoplasm. Fructose-Bisphosphatase (EC 3.1.3.11), encoded by 1159024.3.372_8.peg or 1159024.3.373_8.peg.
- beta-D-glucose 6-phosphate <=> D-Fructose 6-phosphate in the cytoplasm. beta-D-Glucose 6-phosphate ketol-isomerase (EC 5.3.1.9), encoded by HMPREF1396_RS06045 or WP_000957620.1.
- D-Glucose 6-phosphate <=> D-Fructose 6-phosphate in the cytoplasm. Glucose-6-Phosphate Isomerase (EC 5.3.1.9), encoded by 1159024.3.79_27.peg.
- ATP + D-glucose => ADP + D-Glucose 6-phosphate + H+ in the cytoplasm. Hexokinase (D-Glucose:ATP) (EC 2.7.1.1, 2.7.1.2), encoded by HMPREF1396_RS02515 or WP_001925491.1.
- D-Glucose 6-phosphate <=> beta-D-glucose 6-phosphate in the cytoplasm. alpha-D-Glucose 6-phosphate ketol-isomerase (EC 5.3.1.9), encoded by HMPREF1396_RS06045 or WP_000957620.1.
- D-Glucose 1-phosphate <=> D-Glucose 6-phosphate in the cytoplasm. Phosphoglucomutase (EC 5.4.2.2, 5.4.2.5, 5.4.2.8), encoded by HMPREF1396_RS03840.
- ATP + beta D-glucose => ADP + beta-D-glucose 6-phosphate + H+ in the cytoplasm. ATPD-glucose 6-phosphotransferase (EC 2.7.1.1), encoded by WP_001925491.1 or HMPREF1396_RS02515.
- ATP + D-Tagatose 6-phosphate => ADP + H+ + D-Tagatose 1,6-biphosphate in the cytoplasm. Phosphofructokinase (EC 2.7.1.11), encoded by WP_001931514.1.
- D-Glycerate 2-phosphate <=> 3-Phospho-D-glycerate in the cytoplasm. Phosphoglycerate Mutase (EC 5.4.2.1, 5.4.2.11, 5.4.2.12), encoded by 1159024.3.1477_34.peg.
- ATP + H2O + Pyruvate => AMP + 2 H+ + Phosphoenolpyruvate + phosphate in the cytoplasm. phosphoenolpyruvate synthase (EC 2.7.9.2), encoded by HMPREF1396_RS03400 or WP_001269165.1.
- D-Glyceraldehyde + H2O + NAD+ <=> D-glycerate + 2 H+ + NADH in the cytoplasm. D-Glyceraldehyde:NAD+ Oxidoreductase Ec:1.2.1.3, encoded by WP_001930826.1.
- H+ + lipoamide + Pyruvate => S-Acetyldihydrolipoamide + CO2 in the cytoplasm. pyruvate dehydrogenase (lipoamide) (EC 1.2.4.1), no gene assigned.
- S-Acetyldihydrolipoamide + CoA <=> Acetyl-CoA + dihydrolipoamide in the cytoplasm. pyruvate dehydrogenase (dihydrolipoamide) reversible (EC 2.3.1.12), no gene assigned.
- dihydrolipoamide + NAD+ => H+ + lipoamide + NADH in the cytoplasm. pyruvate dehydrogenase (dihydrolipoamide dehydrogenase) (EC 1.8.1.4), no gene assigned.